Fatty acid elongation in Rhizobium leguminosarum bv. trifolii (strain WSM2304)
Subsystem of Path2Models BMID000000140378, a genome-scale metabolic model of Rhizobium leguminosarum bv. trifolii (strain WSM2304). It holds 20 reactions and 24 genes.
The model assigns no subsystems; reactions are grouped by the KEGG pathway of their KEGG reaction, so a group may be only a fragment of its pathway. Arrows are two-way because the pipeline did not curate directions.

1. butanoyl-CoA:acetyl-CoA C-butanoyltransferase (MNXR343_i), EC 2.3.1.155, 2.3.1.16, 2.3.1.9
   CoA + 3-oxohexanoyl-CoA <-> acetyl-CoA(4-) + butanoyl-CoA  (intracellular)
   Genes: Rleg2_0214 or Rleg2_3822 or Rleg2_4383 or Rleg2_4676 or Rleg2_5883 or Rleg2_6077

2. (S)-hydroxyhexanoyl-CoA:NAD+ oxidoreductase (MNXR2901_i), EC 1.1.1.211, 1.1.1.35
   H(+) + NADH(2-) + 3-oxohexanoyl-CoA <-> (S)-3-hydroxyhexanoyl-CoA + NAD(+)  (intracellular)
   Genes: Rleg2_0216

3. (S)-Hydroxyhexanoyl-CoA hydro-lyase (MNXR1866_i), EC 4.2.1.-, 4.2.1.17, 4.2.1.74
   H2O + trans-hex-2-enoyl-CoA <-> (S)-3-hydroxyhexanoyl-CoA  (intracellular)
   Genes: Rleg2_0216 or Rleg2_4369

4. (S)-hydroxyoctanoyl-CoA:NAD+ oxidoreductase (MNXR2902_i), EC 1.1.1.211, 1.1.1.35
   H(+) + NADH(2-) + 3-oxooctanoyl-CoA <-> (S)-3-hydroxyoctanoyl-CoA + NAD(+)  (intracellular)
   Genes: Rleg2_0216

5. (S)-Hydroxyoctanoyl-CoA hydro-lyase (MNXR1867_i), EC 4.2.1.17, 4.2.1.74
   H2O + trans-oct-2-enoyl-CoA <-> (S)-3-hydroxyoctanoyl-CoA  (intracellular)
   Genes: Rleg2_0216 or Rleg2_4369

6. (S)-hydroxydecanoyl-CoA:NAD+ oxidoreductase (MNXR2903_i), EC 1.1.1.211, 1.1.1.35
   H(+) + NADH(2-) + 3-oxodecanoyl-CoA <-> (S)-3-hydroxydecanoyl-CoA + NAD(+)  (intracellular)
   Genes: Rleg2_0216

7. (S)-Hydroxydecanoyl-CoA hydro-lyase (MNXR1868_i), EC 4.2.1.17, 4.2.1.74
   H2O + trans-dec-2-enoyl-CoA <-> (S)-3-hydroxydecanoyl-CoA  (intracellular)
   Genes: Rleg2_0216 or Rleg2_4369 or MetaCyc_GJB3_6149_MONOMER or MetaCyc_GJB3_6151_MONOMER or MetaCyc_GJB3_6196_MONOMER or MetaCyc_GJB3_6390_MONOMER or MetaCyc_GJB3_6403_MONOMER or MetaCyc_GJB3_563_MONOMER or MetaCyc_GJB3_1250_MONOMER or MetaCyc_GJB3_1395_MONOMER or MetaCyc_GJB3_4435_MONOMER

8. (S)-3-hydroxydodecanoyl-CoA:NAD+ oxidoreductase (MNXR2904_i), EC 1.1.1.211, 1.1.1.35
   H(+) + NADH(2-) + 3-oxolauroyl-CoA <-> (S)-3-hydroxylauroyl-CoA + NAD(+)  (intracellular)
   Genes: Rleg2_0216

9. (S)-3-Hydroxydodecanoyl-CoA hydro-lyase (MNXR1869_i), EC 4.2.1.17, 4.2.1.74
   H2O + trans-dodec-2-enoyl-CoA(4-) <-> (S)-3-hydroxylauroyl-CoA  (intracellular)
   Genes: Rleg2_0216 or Rleg2_4369

10. (S)-3-Hydroxytetradecanoyl-CoA:NAD+ oxidoreductase (MNXR2905_i), EC 1.1.1.211, 1.1.1.35
   H(+) + NADH(2-) + 3-oxotetradecanoyl-CoA <-> (S)-3-hydroxytetradecanoyl-CoA + NAD(+)  (intracellular)
   Genes: Rleg2_0216

11. (S)-3-Hydroxytetradecanoyl-CoA hydro-lyase (MNXR1870_i), EC 4.2.1.17, 4.2.1.74
   H2O + trans-tetradec-2-enoyl-CoA <-> (S)-3-hydroxytetradecanoyl-CoA  (intracellular)
   Genes: Rleg2_0216 or Rleg2_4369

12. (S)-3-Hydroxyhexadecanoyl-CoA:NAD+ oxidoreductase (MNXR2906_i), EC 1.1.1.211, 1.1.1.35
   H(+) + NADH(2-) + 3-oxopalmitoyl-CoA(4-) <-> NAD(+) + (S)-3-hydroxypalmitoyl-CoA  (intracellular)
   Genes: Rleg2_0216

13. (S)-3-Hydroxyhexadecanoyl-CoA hydro-lyase (MNXR1871_i), EC 4.2.1.17, 4.2.1.74
   H2O + (E)-hexadec-2-enoyl-CoA <-> (S)-3-hydroxypalmitoyl-CoA  (intracellular)
   Genes: Rleg2_0216 or Rleg2_4369

14. hexadecanoyl-CoA:NADP+ trans-2-oxidoreductase (MNXR14765_i), EC 1.3.1.38, 1.3.1.8
   H(+) + (E)-hexadec-2-enoyl-CoA + NADPH <-> NADP(+) + palmitoyl-CoA  (intracellular)
   Genes: Rleg2_3795 or Rleg2_4494

15. trans-Tetradec-2-enoyl-CoA reductase (MNXR15513_i), EC 1.3.1.38, 1.3.1.8
   H(+) + NADPH + trans-tetradec-2-enoyl-CoA <-> myristoyl-CoA(4-) + NADP(+)  (intracellular)
   Genes: Rleg2_3795 or Rleg2_4494

16. trans-Dodec-2-enoyl-CoA reductase (MNXR15466_i), EC 1.3.1.38, 1.3.1.8
   H(+) + NADPH + trans-dodec-2-enoyl-CoA(4-) <-> lauroyl-CoA(4-) + NADP(+)  (intracellular)
   Genes: Rleg2_3795 or Rleg2_4494

17. trans-Dec-2-enoyl-CoA reductase (MNXR15771_i), EC 1.3.1.38, 1.3.1.8
   H(+) + trans-dec-2-enoyl-CoA + NADPH <-> decanoyl-CoA + NADP(+)  (intracellular)
   Genes: Rleg2_3795 or Rleg2_4494

18. trans-Oct-2-enoyl-CoA reductase (MNXR11079_i), EC 1.3.1.38, 1.3.1.8
   H(+) + NADPH + trans-oct-2-enoyl-CoA <-> octanoyl-CoA(4-) + NADP(+)  (intracellular)
   Genes: Rleg2_3795 or Rleg2_4494

19. trans-Hex-2-enoyl-CoA reductase (MNXR11078_i), EC 1.3.1.38, 1.3.1.8
   H(+) + NADPH + trans-hex-2-enoyl-CoA <-> NADP(+) + hexanoyl-CoA  (intracellular)
   Genes: Rleg2_3795 or Rleg2_4494

20. Palmitoyl-CoA hydrolase (MNXR1988_i), EC 3.1.2.2, 3.1.2.22
   H2O + palmitoyl-CoA <-> H(+) + palmitate + CoA  (intracellular)
   Genes: Rleg2_2182 or Rleg2_3771 or Rleg2_3731 or Rleg2_0138 or MetaCyc_GJB3_3825_MONOMER